BC05_53 (blhansen/GEM_method_review): Glycine and Serine Metabolism
Organism: an organism or community that the file does not name
4 reactions and 4 genes.
The model file names no subsystems; reactions are grouped by the subsystem or pathway that their identifiers have in BiGG, VMH, KEGG or MetaCyc, so a group may be only a fragment of its pathway.

1. phosphoglycerate dehydrogenase (PGCD), EC 1.1.1.95
   3-phosphonato-D-glycerate(3-) + NAD(1-) -> 3-phosphonatooxypyruvate(3-) + H+ + NADH(2-)  (cytoplasm)
   Genes: HGNC:8923

2. phosphoserine transaminase (PSERT), EC 2.6.1.52
   3-phosphonatooxypyruvate(3-) + L-glutamate(1-) -> 2-oxoglutarate(2-) + O-phospho-L-serine  (cytoplasm)
   Genes: HGNC:19129

3. phosphoserine phosphatase (L-serine) (PSP_L), EC 3.1.3.3
   H2O + O-phospho-L-serine -> phosphate + L-serine  (cytoplasm)
   Genes: HGNC:9577

4. glycine hydroxymethyltransferase, reversible (GHMT2r), EC 2.1.2.1
   L-serine + (6S)-5,6,7,8-tetrahydrofolate(2-) <-> glycine + H2O + (6R)-5,10-methylenetetrahydrofolate(2-)  (cytoplasm)
   Genes: HGNC:10850

Genes: HGNC:10850, HGNC:8923, HGNC:19129, HGNC:9577